A KEGG organism pathway
Organism: Helicobacter pylori oki154 (Prokaryotes > Bacteria > Campylobacterota > Helicobacter)
Projected from a reference pathway through KEGG orthologs, so not all of it need apply to this organism.

## Reaction sequence 1 (genes listed for only part of it)
1) L-Aspartate => Iminoaspartate. Reaction R00481 or R07410 or R07407. No gene is listed for this step.
2) Iminoaspartate => Quinolinate. Quinolinate + 2 H2O + Orthophosphate <=> Iminoaspartate + Glycerone phosphate (R04292, EC 2.5.1.72). Catalysed by quinolinate synthase: HPOKI154_06860.
3) Quinolinate => Nicotinate D-ribonucleotide. Nicotinate D-ribonucleotide + Diphosphate + CO2 <=> Quinolinate + 5-Phospho-alpha-D-ribose 1-diphosphate (R03348, EC 2.4.2.19). Catalysed by nicotinate-nucleotide pyrophosphorylase (carboxylating): HPOKI154_06855.
4) Nicotinate D-ribonucleotide <=> Deamino-NAD+. ATP + Nicotinate D-ribonucleotide <=> Diphosphate + Deamino-NAD+ (R03005, EC 2.7.7.18). Catalysed by nicotinate-nucleotide adenylyltransferase: HPOKI154_06765.
5) Deamino-NAD+ => NAD+. ATP + Deamino-NAD+ + Ammonia <=> AMP + Diphosphate + NAD+ (R00189, EC 6.3.1.5). Catalysed by NAD+ synthase: HPOKI154_01775.

## Further reactions
- Nicotinate D-ribonucleotide => Nicotinate D-ribonucleoside. Nicotinate D-ribonucleotide + H2O <=> Nicotinate D-ribonucleoside + Orthophosphate (R03346, EC 3.1.3.5). Catalysed by 5'/3'-nucleotidase: HPOKI154_04725.
- Nicotinate D-ribonucleoside <=> Nicotinate. Nicotinate D-ribonucleoside + Orthophosphate <=> Nicotinate + alpha-D-Ribose 1-phosphate + H+ (R02295, EC 2.4.2.1). Catalysed by purine-nucleoside phosphorylase: deoD (HPOKI154_05895).
- Nicotinamide D-ribonucleotide <=> NAD+. ATP + Nicotinamide D-ribonucleotide <=> Diphosphate + NAD+ (R00137, EC 2.7.7.18). Catalysed by nicotinate-nucleotide adenylyltransferase: HPOKI154_06765.
- NAD+ => NADP+. ATP + NAD+ <=> ADP + NADP+ (R00104, EC 2.7.1.23). Catalysed by NAD+ kinase: HPOKI154_07735.
- NAD+ => Nicotinamide. NAD+ + Histone N6-acetyl-L-lysine + H2O <=> Nicotinamide + Histone-L-lysine + O-Acetyl-ADP-ribose + H+ (R10633, EC 2.3.1.286). Catalysed by NAD-dependent protein deacetylase/lipoamidase: HPOKI154_06365.
- NAD+ => Nicotinamide. NAD+ + Protein N6-acetyl-L-lysine + H2O <=> Nicotinamide + Protein lysine + O-Acetyl-ADP-ribose + H+ (R10634, EC 2.3.1.286). Catalysed by NAD-dependent protein deacetylase/lipoamidase: HPOKI154_06365.
- Nicotinamide D-ribonucleotide => Nicotinamide-beta-riboside. Nicotinamide D-ribonucleotide + H2O <=> Nicotinamide-beta-riboside + Orthophosphate (R02323, EC 3.1.3.5). Catalysed by 5'/3'-nucleotidase: HPOKI154_04725.
- Nicotinamide-beta-riboside <=> Nicotinamide. Nicotinamide-beta-riboside + Orthophosphate <=> Nicotinamide + alpha-D-Ribose 1-phosphate (R02294, EC 2.4.2.1). Catalysed by purine-nucleoside phosphorylase: deoD.

This pathway is Nicotinate and nicotinamide metabolism - Helicobacter pylori oki154.
KEGG pathway hpye00760
Class: Metabolism > Metabolism of cofactors and vitamins
